One subsystem of Full_Data_Base.xml (MarindeMasLab/THG_The-Human-GEM-protocol), a genome-scale metabolic model of an organism or community that the file does not name: 56 reactions and 47 genes.

- L-Kynurenine + H2O -> Anthranilate + L-Alanine + H+ in the cytosol. R00987_cytosol (EC 3.7.1.3), encoded by KYNU.
- L-Kynurenine + H2O -> Anthranilate + L-Alanine + H+ in the mitochondrion. R00987_mitochondria (EC 3.7.1.3), encoded by KYNU.
- L-Kynurenine + H2O -> Anthranilate + L-Alanine + H+ in the nucleus. R00987_nucleus (EC 3.7.1.3), encoded by KYNU.
- L-Tryptophan + H+ -> Tryptamine + CO2 in the cytosol. R00685_cytosol (EC 4.1.1.28), encoded by DDC.
- S-Adenosyl-L-methionine + Tryptamine -> S-Adenosyl-L-homocysteine + N-Methyltryptamine + H+ in the cytosol. R02174_cytosol (EC 2.1.1.49), encoded by INMT.
- 2 Tryptamine + H2O + 2.5 Oxygen -> 2 Indole-3-acetaldehyde + 2 Ammonia + 2 Hydrogen peroxide in the cytosol. R02173_cytosol (EC 1.4.3.4), encoded by AOC1 or MAOB or MAOA.
- Indole-3-acetaldehyde + 2 NAD+ + H2O -> Indole-3-acetate + 2 NADH + H+ in the cytosol. R02678_cytosol (EC 1.2.1.3), encoded by ALDH3B1 or ALDH3B2 or ALDH7A1 or ALDH3A2 or ALDH1B1 or L or ALDH9A1 or ALDH3A1.
- L-Tryptophan + H+ -> Tryptamine + CO2 in the nucleus. R00685_nucleus (EC 4.1.1.28), encoded by DDC.
- L-Tryptophan + H+ -> Tryptamine + CO2 in the extracellular space. R00685_extracellular (EC 4.1.1.28), encoded by DDC.
- 2 Tryptamine + H2O + 2.5 Oxygen -> 2 Indole-3-acetaldehyde + 2 Ammonia + 2 Hydrogen peroxide in the extracellular space. R02173_extracellular (EC 1.4.3.4), encoded by AOC1.
- Indole-3-acetaldehyde + 2 NAD+ + H2O -> Indole-3-acetate + 2 NADH + H+ in the extracellular space. R02678_extracellular (EC 1.2.1.3), encoded by ALDH2.
- Indole-3-acetaldehyde + 2 NAD+ + H2O -> Indole-3-acetate + 2 NADH + H+ in the mitochondrion. R02678_mitochondria (EC 1.2.1.3), encoded by ALDH2.
- 5-Hydroxykynurenamine + CO2 -> 5-Hydroxykynurenine + H+ in the cytosol. R04909_cytosol (EC 4.1.1.28), encoded by DDC.
- 5-Hydroxykynurenamine + CO2 -> 5-Hydroxykynurenine + H+ in the nucleus. R04909_nucleus (EC 4.1.1.28), encoded by DDC.
- 5-Hydroxykynurenamine + CO2 -> 5-Hydroxykynurenine + H+ in the extracellular space. R04909_extracellular (EC 4.1.1.28), encoded by DDC.
- L-Tryptophan + Oxygen -> L-Formylkynurenine in the cytosol. R00678_cytosol (EC 1.13.11.11), encoded by TDO2 or IDO1 or IDO2.
- L-Formylkynurenine + H2O -> Formylanthranilate + L-Alanine + H+ in the cytosol. R03936_cytosol (EC 3.7.1.3), encoded by KYNU.
- Formylanthranilate + H2O -> Formate + Anthranilate + H+ in the cytosol. R00988_cytosol (EC 3.5.1.9), encoded by AFMID.
- L-Kynurenine + Oxygen + NADPH + H+ -> 3-Hydroxy-L-kynurenine + NADP+ + H2O in the cytosol. R01960_cytosol (EC 1.14.13.9), encoded by KMO.
- 3-Hydroxy-L-kynurenine + 2-Oxoglutarate -> 4-(2-Amino-3-hydroxyphenyl)-2,4-dioxobutanoate + L-Glutamate in the cytosol. R04171_cytosol (EC 2.6.1.7), encoded by KYAT3 or KYAT1.
- 3-Hydroxy-L-kynurenine + H2O -> 3-Hydroxyanthranilate + L-Alanine in the cytosol. R02668_cytosol (EC 3.7.1.3), encoded by KYNU.
- 3-Hydroxyanthranilate + Oxygen -> 2-Amino-3-carboxymuconate semialdehyde + H+ in the cytosol. R02665_cytosol (EC 1.13.11.6), encoded by HAAO.
- 2-Amino-3-carboxymuconate semialdehyde + H+ -> 2-Aminomuconate semialdehyde + CO2 in the cytosol. R04323_cytosol (EC 4.1.1.45), encoded by ACMSD.
- 2-Aminomuconate semialdehyde + NAD+ + H2O -> 2-Aminomuconate + 2 H+ + NADH in the cytosol. R03889_cytosol (EC 1.2.1.32), encoded by ALDH8A1.
- 2 3-Hydroxyanthranilate + 3.25 Oxygen -> Cinnavalininate + Superoxide + Hydrogen peroxide + H+ + 2.5 H2O in the cytosol. R02670_cytosol (EC 1.11.1.6), encoded by CAT.
- L-Kynurenine + Oxygen + NADPH + H+ -> 3-Hydroxy-L-kynurenine + NADP+ + H2O in the mitochondrion. R01960_mitochondria (EC 1.14.13.9), encoded by KMO.
- 3-Hydroxy-L-kynurenine + 2-Oxoglutarate -> 4-(2-Amino-3-hydroxyphenyl)-2,4-dioxobutanoate + L-Glutamate in the mitochondrion. R04171_mitochondria (EC 2.6.1.7), encoded by AADAT.
- 3-Hydroxy-L-kynurenine + H2O -> 3-Hydroxyanthranilate + L-Alanine in the mitochondrion. R02668_mitochondria (EC 3.7.1.3), encoded by KYNU.
- L-Kynurenine + Oxygen + NADPH + H+ -> 3-Hydroxy-L-kynurenine + NADP+ + H2O in the extracellular space. R01960_extracellular (EC 1.14.13.9), encoded by KMO.
- H2O + Oxygen + 5-Hydroxykynurenamine -> 2 Hydrogen peroxide + Ammonia + H+ + 4,6-Dihydroxyquinoline in the cytosol. R04908_cytosol (EC 1.4.3.4), encoded by MAOB or MAOA.
- 2 Tryptamine + H2O + 2.5 Oxygen -> 2 Indole-3-acetaldehyde + 2 Ammonia + 2 Hydrogen peroxide in the compartment x. R02173_peroxisome (EC 1.4.3.4), encoded by AOC1.
- L-Tryptophan + H2O + Oxygen -> Indolepyruvate + Ammonia + Hydrogen peroxide in the cytosol. R00677_cytosol (EC 1.4.3.2), encoded by IL4I1.
- L-Formylkynurenine + H2O -> Formylanthranilate + L-Alanine + H+ in the mitochondrion. R03936_mitochondria (EC 3.7.1.3), encoded by KYNU.
- L-Formylkynurenine + H2O -> Formylanthranilate + L-Alanine + H+ in the nucleus. R03936_nucleus (EC 3.7.1.3), encoded by KYNU.
- 5-Hydroxy-L-tryptophan + H+ -> Serotonin + CO2 in the nucleus. R02701_nucleus (EC 4.1.1.28), encoded by DDC.
- 5-Hydroxy-L-tryptophan + H+ -> Serotonin + CO2 in the extracellular space. R02701_extracellular (EC 4.1.1.28), encoded by DDC.
- L-Kynurenine + 2-Oxoglutarate -> 4-(2-Aminophenyl)-2,4-dioxobutanoate + L-Glutamate in the cytosol. R01956_cytosol (EC 2.6.1.7), encoded by KYAT3 or KYAT1.
- L-Kynurenine + 2-Oxoglutarate -> 4-(2-Aminophenyl)-2,4-dioxobutanoate + L-Glutamate in the mitochondrion. R01956_mitochondria (EC 2.6.1.7), encoded by AADAT.
- Tetrahydrobiopterin + L-Tryptophan + Oxygen -> 5-Hydroxy-L-tryptophan + Dihydrobiopterin + H2O in the cytosol. R01814_cytosol (EC 1.14.16.4), encoded by TPH1 or TPH2.
- 5-Hydroxy-L-tryptophan + Oxygen -> 5-Hydroxy-N-formylkynurenine in the cytosol. R02702_cytosol (EC 1.13.11.52), encoded by IDO1.
- 5-Hydroxy-N-formylkynurenine + H2O -> 5-Hydroxykynurenine + Formate + H+ in the cytosol. R04911_cytosol (EC 3.5.1.9), encoded by AFMID.
- 5-Hydroxy-L-tryptophan + H+ -> Serotonin + CO2 in the cytosol. R02701_cytosol (EC 4.1.1.28), encoded by DDC.
- S-Adenosyl-L-methionine + Serotonin -> S-Adenosyl-L-homocysteine + N-Methylserotonin + H+ in the cytosol. R02910_cytosol (EC 2.1.1.49), encoded by INMT.
- 2 Serotonin + H2O + 2.5 Oxygen -> 2 5-Hydroxyindoleacetaldehyde + 2 Ammonia + 2 Hydrogen peroxide in the cytosol. R02908_cytosol (EC 1.4.3.4), encoded by MAOB or MAOA.
- 2 5-Hydroxyindoleacetaldehyde + 2.5 Oxygen + H2O -> 2 5-Hydroxyindoleacetate + 2 Hydrogen peroxide in the cytosol. R04904_cytosol (EC 1.2.3.1), encoded by AOX2 or AOX1.
- S-Adenosyl-L-methionine + 5-Hydroxyindoleacetate -> S-Adenosyl-L-homocysteine + 5-Methoxyindoleacetate + H+ in the cytosol. R04905_cytosol (EC 2.1.1.4), encoded by ASMT.
- 5-Hydroxyindoleacetaldehyde + NAD+ + H2O -> 5-Hydroxyindoleacetate + 2 H+ + NADH in the cytosol. R04903_cytosol (EC 1.2.1.3), encoded by ALDH3B1 or ALDH3B2 or ALDH7A1 or ALDH3A2 or ALDH1B1 or L or ALDH9A1 or ALDH3A1.
- Serotonin + Oxygen -> Formyl-5-hydroxykynurenamine in the cytosol. R02909_cytosol (EC 1.13.11.52), encoded by IDO1.
- Acetyl-CoA + Serotonin -> CoA + N-Acetylserotonin + H+ in the cytosol. R02911_cytosol (EC 2.3.1.87), encoded by AANAT.
- S-Adenosyl-L-methionine + N-Acetylserotonin -> S-Adenosyl-L-homocysteine + Melatonin + H+ in the cytosol. R03130_cytosol (EC 2.1.1.4), encoded by ASMT.
- 1.5 Melatonin + [Reduced NADPH---hemoprotein reductase] + 1.5 Oxygen -> 1.5 6-Hydroxymelatonin + [Oxidized NADPH---hemoprotein reductase] + 1.5 H2O in the cytosol. R03629_cytosol (EC 1.14.14.1), encoded by POR or CYP2B6 or CYP2C9 or CYP1A2 or CYP2A6 or CYP2U1 or CYP2C19 or CYP1B1 or CYP3A4 or CYP4X1 or CYP2E1 or CYP2S1 or CYP2G1P.
- Melatonin + Oxygen -> Formyl-N-acetyl-5-methoxykynurenamine in the cytosol. R03628_cytosol (EC 1.13.11.52), encoded by IDO1.
- 2 3-Hydroxykynurenamine + 3 Oxygen -> 2 4,8-Dihydroxyquinoline + 2 Ammonia + 3 Hydrogen peroxide in the cytosol. R04907_cytosol (EC 1.4.3.4), encoded by MAOB or MAOA.
- 3-Hydroxy-L-kynurenine + H2O -> 3-Hydroxyanthranilate + L-Alanine in the nucleus. R02668_nucleus (EC 3.7.1.3), encoded by KYNU.
- 5-Hydroxyindoleacetaldehyde + NAD+ + H2O -> 5-Hydroxyindoleacetate + 2 H+ + NADH in the mitochondrion. R04903_mitochondria (EC 1.2.1.3), encoded by ALDH2.
- 5-Hydroxyindoleacetaldehyde + NAD+ + H2O -> 5-Hydroxyindoleacetate + 2 H+ + NADH in the extracellular space. R04903_extracellular (EC 1.2.1.3), encoded by ALDH2.

Genes: IDO1, INMT, KYNU, DDC, ALDH3B1, ALDH3B2, ALDH7A1, ALDH3A2, ALDH1B1, L, ALDH9A1, ALDH3A1, ALDH2, TDO2, IDO2, AFMID, AOX2, AOX1, MAOB, MAOA, POR, CYP2B6, CYP2C9, CYP1A2, CYP2A6, CYP2U1, CYP2C19, CYP1B1, CYP3A4, CYP4X1, CYP2E1, CYP2S1, CYP2G1P, KMO, KYAT3, KYAT1, AADAT, HAAO, AOC1, ASMT, IL4I1, ALDH8A1, CAT, TPH1, TPH2, AANAT, ACMSD

Subsystem: Tryptophan metabolism